Aminosugar metabolism in Alloscardovia omnicolens DSM 21503
Subsystem of AGORA2 Alloscardovia omnicolens DSM 21503, a genome-scale metabolic model of Alloscardovia omnicolens DSM 21503, version 2.01. It holds 10 reactions and 9 genes.

1. N-acetylmannosamine 6-phosphate epimerase (AMANAPEr), EC 5.1.3.9
   N-acetyl-D-mannosamine 6-phosphate(2-) ⇌ N-acetyl-D-glucosamine 6-phosphate(2-)  (cytosol)
   Genes: G464_RS0102700
   MetaNetX MNXR81674

2. N-Acetylglucosamine-6-Phosphate Deacetylase (AGDC), EC 3.5.1.25
   N-acetyl-D-glucosamine 6-phosphate(2-) + Water → Acetate + D-Glucosamine 6-phosphate  (cytosol)
   Genes: nagA
   Rhea 22939; KEGG R02059; MetaNetX MNXR95528

3. Glucosamine-6-Phosphate Deaminase (G6PDA), EC 3.5.99.6
   D-Glucosamine 6-phosphate + Water → D-Fructose 6-phosphate + Ammonium  (cytosol)
   Genes: nagB
   Rhea 12175; KEGG R00765; MetaNetX MNXR99905

4. Glutamine-Fructose-6-Phosphate Transaminase (GF6PTA), EC 2.6.1.16
   D-Fructose 6-phosphate + L-glutamine → D-Glucosamine 6-phosphate + L-glutamate  (cytosol)
   Genes: glmS
   MetaNetX MNXR100107

5. UDP-N-Acetylglucosamine Diphosphorylase (UAGDP), EC 2.7.7.23
   N-Acetyl-D-glucosamine 1-phosphate + proton + UTP → Diphosphate + UDP-N-acetyl-alpha-D-glucosamine(2-)  (cytosol)
   Genes: glmU and glmU
   MetaNetX MNXR105033

6. UDP-N-acetylglucosamine 2-epimerase (UAG2E), EC 5.1.3.14
   UDP-N-acetyl-alpha-D-glucosamine(2-) ⇌ UDP-N-acetyl-D-mannosamine  (cytosol)
   MetaNetX MNXR55976

7. beta-1,4-N-acetylmannosaminyltransferase (UACMAMAT), EC 2.4.1.187
   UDP-N-acetyl-D-mannosamine + Undecaprenyl diphospho N-acetyl-glucosamine ⇌ N-Acetyl-beta-D-mannosaminyl-1,4-N-acetyl-D- glucosaminyldiphosphoundecaprenol + proton + UDP  (cytosol)
   MetaNetX MNXR71097

8. UDP-N-Acetylglucosamine 4-Epimerase (UAG4E), EC 5.1.3.7
   UDP-N-acetyl-alpha-D-glucosamine(2-) ⇌ UDP-N-acetyl-D-galactosamine(2-)  (cytosol)
   Genes: galE or G464_RS0105780
   MetaNetX MNXR55978

9. UDP-N-acetylglucosamine 1-carboxyvinyltransferase (EC 2.5.1.7) (UAGCVT_r)
   Phosphoenolpyruvate + UDP-N-acetyl-alpha-D-glucosamine(2-) ⇌ hydrogenphosphate + UDP-N-acetyl-3-O-(1-carboxyvinyl)-D-glucosamine  (cytosol)
   Genes: murA
   MetaNetX MNXR55980

10. UDPgalactopyranose mutase (UDPGALM), EC 5.4.99.9
   UDP-D-galactose(2-) → UDP-D-galacto-1,4-furanose  (cytosol)
   Genes: glf
   MetaNetX MNXR55999